CoA synthesis in Bifidobacterium animalis lactis V9
Subsystem of AGORA2 Bifidobacterium animalis lactis V9, a genome-scale metabolic model of Bifidobacterium animalis lactis V9, version 2.01. It holds 7 reactions and 6 genes.

- apoprotein + CoA → acyl carrier protein + H+ + adenosine 3,5-bismonophosphate(4-) in the cytosol. acyl-carrier protein synthase (EC 2.7.8.7), encoded by 573236.5.peg.332.
- 2-Dehydropantoate + H+ + NADPH ⇌ NADP+ + (R)-Pantoate in the cytosol. 2 dehydropantoate 2 reductase (EC 1.1.1.169), encoded by 573236.5.peg.1292 or 573236.5.peg.150.
- ATP + (R)-Pantothenate → D-4-Phosphopantothenate + ADP + H+ in the cytosol. Pantothenate Kinase (EC 2.7.1.33), encoded by 573236.5.peg.573.
- D-4-Phosphopantothenate + ATP + L-cysteine → N-((R)-4-Phosphopantothenoyl)-L-cysteine + AMP + H+ + Diphosphate in the cytosol. Phosphopantothenate-Cysteine Ligase (EC 6.3.2.-, 6.3.2.5), no gene assigned.
- N-((R)-4-Phosphopantothenoyl)-L-cysteine + H+ → CO2 + Pantetheine 4-phosphate in the cytosol. Phosphopantothenoylcysteine Decarboxylase (EC 4.1.1.36), no gene assigned.
- ATP + H+ + Pantetheine 4-phosphate → Dephospho-CoA + Diphosphate in the cytosol. Phosphopantetheine Adenylyltransferase (Ec 2.7.7.3), encoded by 573236.5.peg.293.
- ATP + Dephospho-CoA → ADP + CoA + H+ in the cytosol. Dephospho Coenzyme A Kinase (EC 2.7.1.24), encoded by 573236.5.peg.995.

Genes: 573236.5.peg.332, 573236.5.peg.995, 573236.5.peg.1292, 573236.5.peg.150, 573236.5.peg.573, 573236.5.peg.293